L-tyrosine degradation V (Stickland reaction) in Brevundimonas naejangsanensis
Subsystem of Brevundimonas-naejangsanensis (paromita98/RECONSTRUCTION-OF-GENOME-SCALE-METABOLIC-MODEL), a genome-scale metabolic model of Brevundimonas naejangsanensis. It holds 18 reactions and 5 genes.

1. L-Tryptophan:2-oxoglutarate aminotransferase (rxn00483_c0), EC 2.6.1.1, 2.6.1.57, 2.6.1.27
   2-Oxoglutarate + L-Tryptophan <=> L-Glutamate + Indolepyruvate  (cytosol)
   Genes: NZ_CP032707_1_2413705_2412515
   KEGG R00684; MetaNetX MNXR104947

2. 5-Hydroxy-L-tryptophan:2-oxoglutarate aminotransferase (rxn01947_c0), EC 2.6.1.1, 2.6.1.57, 2.6.1.27
   2-Oxoglutarate + 5-Hydroxy-L-tryptophan <=> L-Glutamate + 5-Hydroxyindolepyruvate  (cytosol)
   Genes: NZ_CP032707_1_2413705_2412515
   MetaNetX MNXR107675

3. Indolelactate:NAD+ oxidoreductase (rxn01447_c0), EC 1.1.1.110, 1.1.1.222
   NAD + Indolelactate <=> H+ + NADH + Indolepyruvate  (cytosol)
   KEGG R01971; MetaNetX MNXR107253

4. Phenyllactate:NAD+ oxidoreductase (rxn00997_c0), EC 1.1.1.110, 1.1.1.222
   NAD + PLCT <=> H+ + NADH + Phenylpyruvate  (cytosol)
   MetaNetX MNXR106955

5. Phenyllactate:NADP+ oxidoreductase (rxn00998_c0), EC 1.1.1.110, 1.1.1.222
   NADP + PLCT <=> H+ + NADPH + Phenylpyruvate  (cytosol)
   MetaNetX MNXR106956

6. 4-hydroxyphenyllactate:NAD+ oxidoreductase (rxn02392_c0), EC 1.1.1.110, 1.1.1.222
   NAD + HPL <=> H+ + NADH + p-hydroxyphenylpyruvate  (cytosol)
   KEGG R03336; MetaNetX MNXR94842

7. (R)-3-(4-hydroxyphenyl)lactate:NAD+ 2-oxidoreductase (rxn02393_c0), EC 1.1.1.110, 1.1.1.222
   NAD + (R)-3-(4-Hydroxyphenyl)lactate <=> H+ + NADH + p-hydroxyphenylpyruvate  (cytosol)
   KEGG R03337; MetaNetX MNXR108103

8. 4-Hydroxyphenyllactate:NADP+ oxidoreductase (rxn02394_c0), EC 1.1.1.110, 1.1.1.222
   NADP + HPL <=> H+ + NADPH + p-hydroxyphenylpyruvate  (cytosol)
   KEGG R03338; MetaNetX MNXR108104

9. (R)-3-(4-hydroxyphenyl)lactate:NADP+ 2-oxidoreductase (rxn02395_c0), EC 1.1.1.110, 1.1.1.222
   NADP + (R)-3-(4-Hydroxyphenyl)lactate <=> H+ + NADPH + p-hydroxyphenylpyruvate  (cytosol)
   KEGG R03339; MetaNetX MNXR108105

10. (E)-cinnamoyl-CoA:(R)-phenyllactate CoA-transferase (rxn07603_c0), EC 2.8.3.17
   H+ + PLCT + Cinnamoyl-CoA => (E)-Cinnamate + (R)-Phenyllactyl-CoA  (cytosol)
   KEGG R07796; MetaNetX MNXR111381

11. 3-(aryl)acrylate reductase (rxn40746_c0), EC 1.3.8.15
   (E)-Cinnamate + ETF-Reduced => H+ + ETF-Oxidized + Phenylpropanoate  (cytosol)
   Genes: NZ_CP032707_1_199496_200623 or NZ_CP032707_1_2055313_2054186 or NZ_CP032707_1_2957480_2956314 or NZ_CP032707_1_605490_606539

12. (R)-3-(aryl)lactoyl-CoA dehydratase (rxn43002_c0), EC 4.2.1.175
   (R)-Phenyllactyl-CoA => H2O + H+ + Cinnamoyl-CoA  (cytosol)

13. (R)-3-(aryl)lactoyl-CoA dehydratase (rxn40939_c0), EC 4.2.1.175
   (R)-3-(indol-3-yl)lactoyl-CoA => H2O + (E)-3-(indol-3-yl)acryloyl-CoA  (cytosol)

14. 3-(aryl)acryloyl-CoA:(R)-3-(aryl)lactate CoA-transferase (rxn43343_c0), EC 2.8.3.17
   Indolelactate + (E)-3-(indol-3-yl)acryloyl-CoA <=> (R)-3-(indol-3-yl)lactoyl-CoA + (2E)-3-(1H-indol-3-yl)prop-2-enoate  (cytosol)

15. 3-(aryl)acrylate reductase (rxn45361_c0), EC 1.3.8.15
   ETF-Reduced + (2E)-3-(1H-indol-3-yl)prop-2-enoate => H+ + ETF-Oxidized + 3-(1H-indol-3-yl)propanoate  (cytosol)
   Genes: NZ_CP032707_1_199496_200623 or NZ_CP032707_1_2055313_2054186 or NZ_CP032707_1_2957480_2956314 or NZ_CP032707_1_605490_606539

16. (R)-3-(aryl)lactoyl-CoA dehydratase (rxn44705_c0), EC 4.2.1.175
   (2R)-2-hydroxy-3-(4-hydroxyphenyl)propanoyl-CoA => H2O + 4-Coumaroyl-CoA  (cytosol)

17. 3-(aryl)acryloyl-CoA:(R)-3-(aryl)lactate CoA-transferase (rxn46948_c0), EC 2.8.3.17
   (R)-3-(4-Hydroxyphenyl)lactate + 4-Coumaroyl-CoA <=> 4-Coumarate + (2R)-2-hydroxy-3-(4-hydroxyphenyl)propanoyl-CoA  (cytosol)

18. 3-(aryl)acrylate reductase (rxn46031_c0), EC 1.3.8.15
   4-Coumarate + ETF-Reduced => H+ + ETF-Oxidized + Phloretate  (cytosol)
   Genes: NZ_CP032707_1_199496_200623 or NZ_CP032707_1_2055313_2054186 or NZ_CP032707_1_2957480_2956314 or NZ_CP032707_1_605490_606539

Genes: NZ_CP032707_1_2413705_2412515, NZ_CP032707_1_199496_200623, NZ_CP032707_1_2055313_2054186, NZ_CP032707_1_2957480_2956314, NZ_CP032707_1_605490_606539